One carbon pool by folate in Escherichia coli O26:H11 str. 11368
Subsystem of Escherichia_23 (cgj-tang/MAMBO_MCMC_run), a genome-scale metabolic model of Escherichia coli O26:H11 str. 11368. It holds 10 reactions and 7 genes.
The model file names no subsystems; reactions are grouped by the subsystem or pathway that their identifiers have in BiGG, VMH, KEGG or MetaCyc, so a group may be only a fragment of its pathway.

- NADP + 5-Methyltetrahydrofolate <=> NADPH + H+ + 5-10-Methylenetetrahydrofolate in the cytosol_0. 5-methyltetrahydrofolate:NADP+ oxidoreductase (EC 1.5.1.20), encoded by fig|573235.3.peg.4766.
- NADP + 5-10-Methylenetetrahydrofolate <=> NADPH + 5-10-Methenyltetrahydrofolate in the cytosol_0. 5,10-methylenetetrahydrofolate:NADP+ oxidoreductase (EC 1.5.1.5), encoded by (fig|573235.3.peg.571) and (fig|573235.3.peg.571).
- H2O + 5-10-Methenyltetrahydrofolate <=> H+ + 10-Formyltetrahydrofolate in the cytosol_0. 5,10-Methenyltetrahydrofolate 5-hydrolase(decyclizing) (EC 3.5.4.9), encoded by (fig|573235.3.peg.571) and (fig|573235.3.peg.571).
- 2 H+ + Tetrahydrofolate + N-Formyl-GAR <=> H2O + 5-10-Methenyltetrahydrofolate + GAR in the cytosol_0. rxn03005 (EC 2.1.2.2), encoded by fig|573235.3.peg.3614.
- H2O + 5-10-Methenyltetrahydrofolate <=> H+ + 5-Formyltetrahydrofolate in the cytosol_0. S Aminomethyldihydrolipoylprotein 6S tetrahydrofolate aminomethyltransferase ammonia forming (EC 2.1.2.10), encoded by fig|573235.3.peg.3614.
- L-Glutamate + 5-Formyltetrahydrofolate <=> H+ + Tetrahydrofolate + N-Formyl-L-glutamate in the cytosol_0. 5-Formyltetrahydrofolate:L-glutamate N-formiminotransferase (EC 2.1.2.5), encoded by fig|573235.3.peg.4496.
- NADP + Tetrahydrofolate <=> NADPH + H+ + Dihydrofolate in the cytosol_0. 5,6,7,8-Tetrahydrofolate:NADP+ oxidoreductase (EC 1.5.1.3), encoded by (fig|573235.3.peg.2370) or (fig|573235.3.peg.50).
- NADP + Dihydrofolate <=> NADPH + H+ + Folate in the cytosol_0. Dihydrofolate:NADP+ oxidoreductase (EC 1.5.1.3), encoded by (fig|573235.3.peg.2370) or (fig|573235.3.peg.50).
- ATP + 5-Formyltetrahydrofolate => ADP + Phosphate + 5-10-Methenyltetrahydrofolate in the cytosol_0. 5-Formyltetrahydrofolate cyclo-ligase (ADP-forming) (EC 6.3.3.2), encoded by fig|573235.3.peg.4087.
- NAD + 5-Methyltetrahydrofolate <=> NADH + H+ + 5-10-Methylenetetrahydrofolate in the cytosol_0. 5-methyltetrahydrofolate:NAD+ oxidoreductase (EC 1.5.1.20), encoded by fig|573235.3.peg.4766.

Genes: fig|573235.3.peg.4766, fig|573235.3.peg.571, fig|573235.3.peg.4496, fig|573235.3.peg.4087, fig|573235.3.peg.3614, fig|573235.3.peg.2370, fig|573235.3.peg.50